Alanine, aspartate and glutamate metabolism in an organism or community that the file does not name
Subsystem of FNED7-bin-9 (celawson87/reverseEcology), a genome-scale metabolic model of an organism or community that the file does not name. It holds 11 reactions and 15 genes.
The model file names no subsystems; reactions are grouped by the subsystem or pathway that their identifiers have in BiGG, VMH, KEGG or MetaCyc, so a group may be only a fragment of its pathway.

reaction | equation | compartment | EC | gene rule | PMID
L-Aspartic acid:oxygen oxidoreductase (deaminating) | H2O + O2 + L-Aspartate → NH3 + H2O2 + Oxaloacetate | cytosol | 1.4.3.16, 1.4.3.2 | FNED7-bin-9_CDS_1695 | -
L-Aspartate:2-oxoglutarate aminotransferase | 2-Oxoglutarate + L-Aspartate ⇌ L-Glutamate + Oxaloacetate | cytosol | 2.6.1.1 | FNED7-bin-9_CDS_1784 or FNED7-bin-9_CDS_2533 | -
L glutamine D fructose 6 phosphate isomerase deaminating | L-Glutamine + D-fructose-6-phosphate ⇌ L-Glutamate + D-Glucosamine phosphate | cytosol | 2.6.1.16 | FNED7-bin-9_CDS_1906 | -
4-Aminobutanoate:2-oxoglutarate aminotransferase | 2-Oxoglutarate + GABA ⇌ L-Glutamate + 4-Oxobutanoate | cytosol | 2.6.1.19 | FNED7-bin-9_CDS_2040 | -
L-Glutamate:ammonia ligase (ADP-forming) | ATP + NH3 + L-Glutamate → ADP + Phosphate + L-Glutamine + H+ | cytosol | 6.3.1.2 | FNED7-bin-9_CDS_1468 or FNED7-bin-9_CDS_2263 or FNED7-bin-9_CDS_2402 | -
L-Glutamine amidohydrolase | H2O + L-Glutamine → NH3 + L-Glutamate | cytosol | 3.5.1.2, 3.5.1.38, 6.3.5.4 | FNED7-bin-9_CDS_2081 | -
L-Glutamate:NADP+ oxidoreductase (transaminating) | NADP + 2 L-Glutamate ⇌ NADPH + 2-Oxoglutarate + L-Glutamine + H+ | cytosol | 1.4.1.13 | FNED7-bin-9_CDS_2169 and FNED7-bin-9_CDS_2168 | -
Carbon dioxide ammonia ligase ADP forming carbamate phosphorylating | H2O + 2 ATP + CO2 + NH3 ⇌ 2 ADP + Phosphate + 3 H+ + Carbamoylphosphate | cytosol | 6.3.4.16, 6.3.4.16- | FNED7-bin-9_CDS_1578 | -
L-Alanine:NAD+ oxidoreductase (deaminating) | H2O + NAD + L-Alanine ⇌ NADH + NH3 + Pyruvate + H+ | cytosol | 1.4.1.1 | FNED7-bin-9_CDS_2405 | -
L-Citrulline:L-aspartate ligase (AMP-forming) | ATP + L-Aspartate + Citrulline ⇌ PPi + AMP + 2 H+ + L-Argininosuccinate | cytosol | 6.3.4.5 | FNED7-bin-9_CDS_2556 | -
2 Nomega L argininosuccinate arginine lyase fumarate forming | L-Argininosuccinate ⇌ L-Arginine + Fumarate | cytosol | 4.3.2.1 | FNED7-bin-9_CDS_2220 | -

Genes: FNED7-bin-9_CDS_1695, FNED7-bin-9_CDS_2220, FNED7-bin-9_CDS_1906, FNED7-bin-9_CDS_2040, FNED7-bin-9_CDS_1468, FNED7-bin-9_CDS_2263, FNED7-bin-9_CDS_2402, FNED7-bin-9_CDS_1578, FNED7-bin-9_CDS_2081, FNED7-bin-9_CDS_2405, FNED7-bin-9_CDS_1784, FNED7-bin-9_CDS_2533, FNED7-bin-9_CDS_2556, FNED7-bin-9_CDS_2169, FNED7-bin-9_CDS_2168